Leptospira interrogans serovar Copenhageni str. Fiocruz L1-130 SEED model (ModelSEED/ProjectNotebooks): Isoprenoid Biosynthesis
Organism: Leptospira interrogans serovar Copenhageni
3 reactions and 2 genes.

- NADH + H+ + 2-C-methyl-D-erythritol2-4-cyclodiphosphate → H2O + NAD + 1-Hydroxy-2-methyl-2-butenyl 4-diphosphate in the cytosol. MECDPDH, encoded by peg.929.
- NADH + H+ + 1-Hydroxy-2-methyl-2-butenyl 4-diphosphate → H2O + NAD + Isopentenyldiphosphate in the cytosol. 1-hydroxy-2-methyl-2-(E)-butenyl 4-diphosphate reductase (ipdp) (EC 1.17.1.2), encoded by peg.1488.
- NADH + H+ + 1-Hydroxy-2-methyl-2-butenyl 4-diphosphate → H2O + NAD + DMAPP in the cytosol. 1-hydroxy-2-methyl-2-(E)-butenyl 4-diphosphate reductase (dmpp) (EC 1.17.1.2), encoded by peg.1488.